A KEGG organism pathway
Organism: Acinetobacter baumannii BJAB0868 (Prokaryotes > Bacteria > other Gammaproteobacteria > Acinetobacter)
The steps and any description are KEGG's general ones. This genome's genes are matched to them by orthology.
Only part of this genome's gene assignments is listed here.

Reaction sequence 1 (genes listed for only part of it)
1) D-Galactose <=> alpha-D-Galactose (R10619, EC 5.1.3.3). Catalysed by aldose 1-epimerase: BJAB0868_01075.
2) alpha-D-Galactose => alpha-D-Galactose 1-phosphate. Reaction R01092.
3) alpha-D-Galactose 1-phosphate + UDP-glucose <=> UDP-alpha-D-galactose + D-Glucose 1-phosphate. Reaction R00955.
4) UDP-alpha-D-galactose <=> UDP-glucose. UDP-glucose <=> UDP-alpha-D-galactose (R00291, EC 5.1.3.2). Catalysed by UDP-glucose 4-epimerase: BJAB0868_00109, BJAB0868_02249.

Further reactions
* D-Glucose 1-phosphate <=> UDP-glucose. UTP + D-Glucose 1-phosphate <=> Diphosphate + UDP-glucose (R00289, EC 2.7.7.9). Catalysed by UTP--glucose-1-phosphate uridylyltransferase: BJAB0868_00106.
* D-Glucose 1-phosphate <=> alpha-D-Glucose 6-phosphate (R00959, EC 5.4.2.2). Catalysed by phosphomannomutase / phosphoglucomutase: BJAB0868_00897.

This pathway is Galactose metabolism - Acinetobacter baumannii BJAB0868.
KEGG pathway abaj00052
Class: Metabolism > Carbohydrate metabolism
